Starch and sucrose metabolism in Pseudomonas syringae
Subsystem of Pseudomonas_syringae_pv__tomato_DC3000_SEED_model (roschlec/phdproject), a genome-scale metabolic model of Pseudomonas syringae. It holds 8 reactions and 9 genes.
The model file names no subsystems; reactions are grouped by the subsystem or pathway that their identifiers have in BiGG, VMH, KEGG or MetaCyc, so a group may be only a fragment of its pathway.

reaction | equation | compartment | EC | gene rule | PMID
rxn01134_c0: Maltose alpha-D-glucosylmutase | Maltose <-> TRHL | cytosol_0 | 5.4.99.16 | fig|6666666.380013.peg.3118 or fig|6666666.380013.peg.2910 | -
rxn00020_c0: cellobiose glucohydrolase | H2O + CELB -> 2 beta-D-Glucose | cytosol_0 | 3.2.1.21 | (fig|6666666.380013.peg.3515 or fig|6666666.380013.peg.3917 or fig|6666666.380013.peg.3352) or fig|6666666.380013.peg.4556 | -
rxn01967_c0: beta-D-Glucose 1-phosphate 1,6-phosphomutase | beta-D-Glucose 1-phosphate <-> beta-D-Glucose 6-phosphate | cytosol_0 | 5.4.2.6 | fig|6666666.380013.peg.886 or fig|6666666.380013.peg.886 | -
rxn08126_c0: Amylomaltase (maltotriose) | Maltose + Amylotriose <-> D-Glucose + Maltotetraose | cytosol_0 | 2.4.1.25, 2.4.1.8, 3.2.1.20 | fig|6666666.380013.peg.3308 | -
rxn08127_c0: Amylomaltase (maltotetraose) | Maltose + Maltotetraose <-> D-Glucose + Maltopentaose | cytosol_0 | 2.4.1.25, 2.4.1.8, 3.2.1.20 | fig|6666666.380013.peg.3308 | -
rxn08128_c0: Amylomaltase (maltopentaose) | Maltose + Maltopentaose <-> D-Glucose + Maltohexaose | cytosol_0 | 2.4.1.25, 2.4.1.8, 3.2.1.20 | fig|6666666.380013.peg.3308 | -
rxn00222_c0: cellobiose glucohydrolase | H2O + CELB -> 2 D-Glucose | cytosol_0 | 3.2.1.21, 3.2.1.74 | fig|6666666.380013.peg.3917 or fig|6666666.380013.peg.3352 or fig|6666666.380013.peg.3515 | -
rxn00700_c0: GTP:alpha-D-glucose-1-phosphate guanylyltransferase | GTP + Glucose-1-phosphate <-> PPi + GDP-glucose | cytosol_0 | 2.7.7.34 | fig|6666666.380013.peg.4077 | -